Naphthalene degradation in Acinetobacter baumannii AB 2008 15 52
Subsystem of AGORA2 Acinetobacter baumannii AB 2008 15 52, a genome-scale metabolic model of Acinetobacter baumannii AB 2008 15 52, version 2.01. It holds 4 reactions and 2 genes.

- 4-Hydroxymethylsalicylate + 2 proton + Nicotinamide adenine dinucleotide - reduced + O2 -> 4-Hydroxymethylcatechol + Carbon dioxide + Water + Nicotinamide adenine dinucleotide in the cytosol. salicylate,NADH:oxygen oxidoreductase (EC 1.14.13.1), encoded by B753_RS0100635. MetaNetX MNXR74932.
- 2 proton + m-Cresotic acid + Nicotinamide adenine dinucleotide - reduced + O2 -> 4-Methylcatechol + Carbon dioxide + Water + Nicotinamide adenine dinucleotide in the cytosol. salicylate,NADH:oxygen oxidoreductase (EC 1.14.13.1), encoded by B753_RS0100635. MetaNetX MNXR60327.
- Naphthyl-2-methyl-succinic acid + Succinyl-CoA <-> Naphthyl-2-methyl-succinyl-CoA + Succinate in the cytosol. Acetyl-CoA:acetoacetyl-CoA transferase, alpha subunit (EC 2.8.3.8) (EC 2.8.3.-), encoded by unknown gene and B753_RS0118730. MetaNetX MNXR74912.
- 3-Methylsalicylate + 2 proton + Nicotinamide adenine dinucleotide - reduced + O2 -> 3-Methylcatechol + Carbon dioxide + Water + Nicotinamide adenine dinucleotide in the cytosol. salicylate,NADH:oxygen oxidoreductase (EC 1.14.13.1), encoded by B753_RS0100635. MetaNetX MNXR60320.

Genes: B753_RS0100635, B753_RS0118730